Valine, leucine and isoleucine degradation in Achromobacter xylosoxidans
Subsystem of Achromobacter xylosoxidans GCA_044069285.1 (cristalzucsd/Achromobacter_xylosoxidans), a genome-scale metabolic model of Achromobacter xylosoxidans. It holds 3 reactions and 7 genes.
The model file names no subsystems; reactions are grouped by the subsystem or pathway that their identifiers have in BiGG, VMH, KEGG or MetaCyc, so a group may be only a fragment of its pathway.

1. Methylcrotonoyl-CoA carboxylase (MCCC), EC 6.4.1.4
   ATP + Bicarbonate + 3-Methylbut-2-enoyl-CoA -> H+ + ADP + Phosphate + 3-Methylglutaconyl-CoA  (cytoplasm)
   Genes: G_MFH7109941__46__1 [MFH7109941.1] and G_MFH7109942__46__1 [MFH7109942.1]

2. Methylglutaconyl-CoA hydratase (MGCH), EC 4.2.1.18
   H2O + 3-Methylglutaconyl-CoA <-> Hydroxymethylglutaryl CoA  (cytoplasm)
   Genes: G_MFH7106553__46__1 [MFH7106553.1] or G_MFH7111983__46__1 [MFH7111983.1]

3. 2-oxoisovalerate dehydrogenase (acylating; 4-methyl-2-oxopentaoate) (OIVD1r), EC 1.2.1, 1.2.1.25
   NAD+ + 4-Methyl-2-oxopentanoate + CoA <-> NADH + CO2 + Isovaleryl-CoA  (cytoplasm)
   Genes: G_MFH7106711__46__1 [MFH7106711.1] and G_MFH7106712__46__1 [MFH7106712.1] and G_MFH7106709__46__1 [MFH7106709.1] and G_MFH7106711__46__1 [MFH7106711.1]